One subsystem of lane821s003035_bin.1.p (franciscozorrilla/soil_auxo), a genome-scale metabolic model of an organism or community that the file does not name: 10 reactions and 9 genes.
The model file names no subsystems; reactions are grouped by the subsystem or pathway that their identifiers have in BiGG, VMH, KEGG or MetaCyc, so a group may be only a fragment of its pathway.

reaction | equation | compartment | EC | gene rule | PMID
Acetate kinase | Acetate + ATP <=> Acetyl phosphate + ADP | cytosol | 2.7.2.1, 2.7.2.15 | NODE_1_length_1547047_cov_986_860280_250 | -
Phosphotransacetylase | Acetyl-CoA + Phosphate <=> Acetyl phosphate + CoA | cytosol | 2.3.1.8 | NODE_8_length_142857_cov_1453_311157_24 | -
Acetyl-CoA synthetase | Acetate + ATP + CoA => Acetyl-CoA + AMP + Diphosphate | cytosol | 6.2.1.1 | NODE_1_length_1547047_cov_986_860280_225 or NODE_3_length_846131_cov_785_661215_535 | -
Acetaldehyde dehydrogenase (acetylating) | Acetaldehyde + CoA + NAD+ <=> Acetyl-CoA + H+ + NADH | cytosol | 1.2.1.10 | NODE_1_length_1547047_cov_986_860280_1218 | -
Alcohol dehydrogenase (ethanol) | Ethanol + NAD+ <=> Acetaldehyde + H+ + NADH | cytosol | 1.1.1.1, 1.1.1.71 | NODE_3_length_846131_cov_785_661215_793 | -
D-lactate dehydrogenase | D-Lactate + NAD+ <=> H+ + NADH + Pyruvate | cytosol | 1.1.1.28 | - | -
Pyruvate formate lyase | CoA + Pyruvate => Acetyl-CoA + Formate | cytosol | 2.3.1.54 | NODE_7_length_203519_cov_1210_542489_28 | -
Pyruvate flavodoxin oxidoreductase | CoA + Flavodoxin (oxidized) - obsolete + H+ + Pyruvate => Acetyl-CoA + CO2 + Flavodoxin (reduced) - obsolete | cytosol | 1.2.7.-, 1.2.7.1 | - | -
Pyruvate decarboxylase | H+ + Pyruvate => Acetaldehyde + CO2 | cytosol | 4.1.1.1 | NODE_3_length_846131_cov_785_661215_457 | -
Sodium transport out via ABC system | ATP [cytosol] + H2O [cytosol] + Sodium [cytosol] => ADP [cytosol] + H+ [cytosol] + Sodium [extracellular space] + Phosphate [cytosol] | several | 3.6.3.15, 3.6.3.7 | NODE_7_length_203519_cov_1210_542489_7 | -

Genes: NODE_1_length_1547047_cov_986_860280_1218, NODE_1_length_1547047_cov_986_860280_250, NODE_1_length_1547047_cov_986_860280_225, NODE_3_length_846131_cov_785_661215_535, NODE_3_length_846131_cov_785_661215_793, NODE_7_length_203519_cov_1210_542489_7, NODE_7_length_203519_cov_1210_542489_28, NODE_8_length_142857_cov_1453_311157_24, NODE_3_length_846131_cov_785_661215_457

Subsystem: Pyruvate metabolism